Cardiolipin Biosynthesis CL(16:1(9Z)/18:1(11Z)/22:5(4Z,7Z,10Z,13Z,16Z)/18:1(9Z)) (SMP0027674, PW028551)

Organism: Homo sapiens
Category: Metabolic

Summary:
Cardiolipin (CL) is an important component of the inner mitochondrial membrane where it constitutes about 20% of the total lipid composition. It is essential for the optimal function of numerous enzymes that are involved in mitochondrial energy metabolism. (Wikipedia) Cardiolipin biosynthesis occurs mainly in the mitochondria, but there also exists an alternative synthesis route for CDP-diacylglycerol that takes place in the endoplasmic reticulum. This second route may supplement this pathway. All membrane-localized enzymes are coloured dark green in the image. First, dihydroxyacetone phosphate (or glycerone phosphate) from glycolysis is used by the cytosolic enzyme glycerol-3-phosphate dehydrogenase [NAD(+)] to synthesize sn-glycerol 3-phosphate. Second, the mitochondrial outer membrane enzyme glycerol-3-phosphate acyltransferase esterifies an acyl-group to the sn-1 position of sn-glycerol 3-phosphate to form 1-acyl-sn-glycerol 3-phosphate (lysophosphatidic acid or LPA). Third, the enzyme 1-acyl-sn-glycerol-3-phosphate acyltransferase converts LPA into phosphatidic acid (PA or 1,2-diacyl-sn-glycerol 3-phosphate) by esterifying an acyl-group to the sn-2 position of the glycerol backbone. PA is then transferred to the inner mitochondrial membrane to continue cardiolipin synthesis. Fourth, magnesium-dependent phosphatidate cytidylyltransferase catalyzes the conversion of PA into CDP-diacylglycerol. Fifth, CDP-diacylglycerol--glycerol-3-phosphate 3-phosphatidyltransferase synthesizes phosphatidylglycerophosphate (PGP). Sixth, phosphatidylglycerophosphatase and protein-tyrosine phosphatase dephosphorylates PGP to form phosphatidylglycerol (PG). Last, cardiolipin synthase catalyzes the synthesis of cardiolipin by transferring a phosphatidyl group from a second CDP-diacylglycerol to PG. It requires a divalent metal cation cofactor.

Steps:
1. NADH + Dihydroxyacetone phosphate + Hydrogen Ion => NAD + Glycerol 3-phosphate; catalyst: Glycerol-3-phosphate dehydrogenase [NAD(+)], cytoplasmic (GPD1)
2. Palmitoleyl-CoA + Glycerol 3-phosphate => Coenzyme A + LPA(16:1(9Z)/0:0); catalyst: Glycerol-3-phosphate acyltransferase 1, mitochondrial (GPAM)
3. LPA(16:1(9Z)/0:0) + cis-Vaccenoyl-CoA => Coenzyme A + PA(16:1(9Z)/18:1(11Z)); catalyst: 1-acyl-sn-glycerol-3-phosphate acyltransferase epsilon (AGPAT5)
4. PA(16:1(9Z)/18:1(11Z)) + Cytidine triphosphate => CDP-DG(16:1(9Z)/18:1(11Z)) + Pyrophosphate; catalyst: Phosphatidate cytidylyltransferase 2 (CDS2); EC 2.7.7.41
5. CDP-DG(16:1(9Z)/18:1(11Z)) + Glycerol 3-phosphate => Cytidine monophosphate + PGP(16:1(9Z)/18:1(11Z)); catalyst: CDP-diacylglycerol--glycerol-3-phosphate 3-phosphatidyltransferase, mitochondrial (PGS1); EC 2.7.8.5
6. Water + PGP(16:1(9Z)/18:1(11Z)) => PG(16:1(9Z)/18:1(11Z)) + Phosphate; catalyst: Phosphatidylglycerophosphatase and protein-tyrosine phosphatase 1 (PTPMT1)
7. CDP-DG(22:5(4Z,7Z,10Z,13Z,16Z)/18:1(9Z)) + PG(16:1(9Z)/18:1(11Z)) => Cytidine monophosphate + CL(16:1(9Z)/18:1(11Z)/22:5(4Z,7Z,10Z,13Z,16Z)/18:1(9Z)); catalyst: Cardiolipin synthase (CRLS1)

Linked pathways:
Glycolysis via Dihydroxyacetone phosphate

Proteins:
Phosphatidate cytidylyltransferase 2 (CDS2, O95674); Cardiolipin synthase (CRLS1, Q9UJA2); CDP-diacylglycerol--glycerol-3-phosphate 3-phosphatidyltransferase, mitochondrial (PGS1, Q32NB8); Glycerol-3-phosphate acyltransferase 1, mitochondrial (GPAM, Q9HCL2); Glycerol-3-phosphate dehydrogenase [NAD(+)], cytoplasmic (GPD1, P21695); Phosphatidylglycerophosphatase and protein-tyrosine phosphatase 1 (PTPMT1, Q8WUK0); 1-acyl-sn-glycerol-3-phosphate acyltransferase epsilon (AGPAT5, Q9NUQ2)

Metabolites:
CDP-DG(16:1(9Z)/18:1(11Z)); CDP-DG(22:5(4Z,7Z,10Z,13Z,16Z)/18:1(9Z)); CL(16:1(9Z)/18:1(11Z)/22:5(4Z,7Z,10Z,13Z,16Z)/18:1(9Z)); Coenzyme A; Cytidine monophosphate; Cytidine triphosphate; Dihydroxyacetone phosphate; Glycerol 3-phosphate; Hydrogen Ion; LPA(16:1(9Z)/0:0); NAD; NADH; PA(16:1(9Z)/18:1(11Z)); PG(16:1(9Z)/18:1(11Z)); PGP(16:1(9Z)/18:1(11Z)); Palmitoleyl-CoA; Phosphate; Pyrophosphate; Water; cis-Vaccenoyl-CoA

References:
PMID 16678169, PMID 21173190, PMID 22409430, PMID 18238778, PMID 16460752, PMID 24549054, PMID 7772607, PMID 14702039, PMID 17974005